Pathway: Biosynthesis of cofactors - Oryzomicrobium terrae (part 2 of 2)
KEGG pathway otr01240
Organism: Oryzomicrobium terrae (Prokaryotes > Bacteria > Betaproteobacteria > Oryzomicrobium)
Derived from the reference map by orthology, which does not show that the pathway is active here.
Only part of this genome's gene assignments is listed here.

Cobalamin biosynthesis, anaerobic, uroporphyrinogen III => sirohydrochlorin => cobyrinate a,c-diamide (module M00924, partly present)
Step 4: Cobalt-sirohydrochlorin => Cobalt-factor III. Cobalt-sirohydrochlorin + S-Adenosyl-L-methionine <=> Cobalt-factor III + S-Adenosyl-L-homocysteine (R05808, EC 2.1.1.151). Catalysed by precorrin-2/cobalt-factor-2 C20-methyltransferase: cbiL (OTERR_16190).
Step 5: Cobalt-factor III => Cobalt-precorrin 4. S-Adenosyl-L-methionine + Cobalt-factor III + Reduced acceptor <=> S-Adenosyl-L-homocysteine + Cobalt-precorrin 4 + Acceptor (R11580, EC 2.1.1.272). Catalysed by precorrin-3B C17-methyltransferase / cobalt-factor III methyltransferase: cobJ (OTERR_16220).
Step 6: Cobalt-precorrin 4 => Cobalt-precorrin 5A. Cobalt-precorrin 4 + S-Adenosyl-L-methionine <=> Cobalt-precorrin 5A + S-Adenosyl-L-homocysteine (R05810, EC 2.1.1.271). Catalysed by precorrin-4/cobalt-precorrin-4 C11-methyltransferase: cobM (OTERR_16140).
Step 7: Cobalt-precorrin 5A => Cobalt-precorrin 5B. Cobalt-precorrin 5A + H2O <=> Cobalt-precorrin 5B + Acetaldehyde (R07772, EC 3.7.1.12). Catalysed by cobalt-precorrin 5A hydrolase: cbiG (OTERR_16200), cbiG (OTERR_16210).
Step 8: Cobalt-precorrin 5B => Cobalt-precorrin 6. Cobalt-precorrin 5B + S-Adenosyl-L-methionine <=> Cobalt-precorrin 6 + S-Adenosyl-L-homocysteine (R07773, EC 2.1.1.195). Catalysed by cobalt-precorrin-5B (C1)-methyltransferase: cbiD (OTERR_16170).
Step 9: Cobalt-precorrin 6 => Cobalt-dihydro-precorrin 6. Reaction R05812.
Step 10: Cobalt-dihydro-precorrin 6 => Cobalt-precorrin 7. Cobalt-dihydro-precorrin 6 + S-Adenosyl-L-methionine <=> Cobalt-precorrin 7 + S-Adenosyl-L-homocysteine + CO2 (R07774, EC 2.1.1.196). Catalysed by precorrin-6B C5,15-methyltransferase / cobalt-precorrin-6B C5,C15-methyltransferase: cobL (OTERR_16180).
Step 11: Cobalt-precorrin 7 => Cobalt-precorrin 8. Cobalt-precorrin 7 + S-Adenosyl-L-methionine <=> Cobalt-precorrin 8 + S-Adenosyl-L-homocysteine (R07775, EC 2.1.1.289). Catalysed by precorrin-6B C5,15-methyltransferase / cobalt-precorrin-6B C5,C15-methyltransferase: cobL.
Step 12: Cobalt-precorrin 8 <=> Cobyrinate (R05814, EC 5.4.99.60). Catalysed by precorrin-8X/cobalt-precorrin-8 methylmutase: cobH (OTERR_16160).
Step 13: Cobyrinate => Cob(II)yrinate a,c diamide. Cobyrinate + 2 L-Glutamine + 2 ATP + 2 H2O <=> Cob(II)yrinate a,c diamide + 2 L-Glutamate + 2 ADP + 2 Orthophosphate (R05815, EC 6.3.5.11). Catalysed by cobyrinic acid a,c-diamide synthase: cbiA (OTERR_29690).

Riboflavin biosynthesis, plants and bacteria, GTP => riboflavin/FMN/FAD (module M00125, partly present)
Step 1: GTP => 2,5-Diamino-6-(5-phospho-D-ribosylamino)pyrimidin-4(3H)-one. GTP + 4 H2O <=> Formate + 2,5-Diamino-6-(5-phospho-D-ribosylamino)pyrimidin-4(3H)-one + 2 Orthophosphate (R00425, EC 3.5.4.25). Catalysed by 3,4-dihydroxy 2-butanone 4-phosphate synthase / GTP cyclohydrolase II: ribAB (OTERR_01600).
Step 2: 2,5-Diamino-6-(5-phospho-D-ribosylamino)pyrimidin-4(3H)-one => 5-Amino-6-(5'-phosphoribosylamino)uracil. 2,5-Diamino-6-(5-phospho-D-ribosylamino)pyrimidin-4(3H)-one + H2O <=> 5-Amino-6-(5'-phosphoribosylamino)uracil + Ammonia (R03459, EC 3.5.4.26). Catalysed by diaminohydroxyphosphoribosylaminopyrimidine deaminase / 5-amino-6-(5-phosphoribosylamino)uracil reductase: ribD (OTERR_04900).
Step 3: 5-Amino-6-(5'-phosphoribosylamino)uracil => 5-Amino-6-(5'-phospho-D-ribitylamino)uracil. 5-Amino-6-(5'-phospho-D-ribitylamino)uracil + NADP+ <=> 5-Amino-6-(5'-phosphoribosylamino)uracil + NADPH + H+ (R03458, EC 1.1.1.193). Catalysed by diaminohydroxyphosphoribosylaminopyrimidine deaminase / 5-amino-6-(5-phosphoribosylamino)uracil reductase: ribD.
Step 4: 5-Amino-6-(5'-phospho-D-ribitylamino)uracil => 5-Amino-6-(1-D-ribitylamino)uracil. Reaction R07280.
Step 5: New starting compound: D-Ribulose 5-phosphate => L-3,4-Dihydroxybutan-2-one 4-phosphate. D-Ribulose 5-phosphate <=> L-3,4-Dihydroxybutan-2-one 4-phosphate + Formate (R07281, EC 4.1.99.12). Catalysed by 3,4-dihydroxy 2-butanone 4-phosphate synthase / GTP cyclohydrolase II: ribAB.
Step 6: 5-Amino-6-(1-D-ribitylamino)uracil + L-3,4-Dihydroxybutan-2-one 4-phosphate => 6,7-Dimethyl-8-(D-ribityl)lumazine. 5-Amino-6-(1-D-ribitylamino)uracil + L-3,4-Dihydroxybutan-2-one 4-phosphate <=> 6,7-Dimethyl-8-(D-ribityl)lumazine + 2 H2O + Orthophosphate (R04457, EC 2.5.1.78). Catalysed by 6,7-dimethyl-8-ribityllumazine synthase: ribH (OTERR_01590).
Step 7: 6,7-Dimethyl-8-(D-ribityl)lumazine => Riboflavin. 2 6,7-Dimethyl-8-(D-ribityl)lumazine <=> Riboflavin + 5-Amino-6-(1-D-ribitylamino)uracil (R00066, EC 2.5.1.9). Catalysed by riboflavin synthase: ribE (OTERR_01610).
Step 8: Riboflavin => FMN. ATP + Riboflavin <=> ADP + FMN (R00549, EC 2.7.1.26). Catalysed by riboflavin kinase / FMN adenylyltransferase: ribF (OTERR_08040).
Step 9: FMN => FAD. ATP + FMN <=> Diphosphate + FAD (R00161, EC 2.7.7.2). Catalysed by riboflavin kinase / FMN adenylyltransferase: ribF.

Cobalamin biosynthesis, aerobic, uroporphyrinogen III => precorrin 2 => cobyrinate a,c-diamide (module M00925, partly present)
Step 1: Uroporphyrinogen III => Precorrin 2. Reaction R03194 (hemX), as in step 1 of module M00924.
Step 2: Precorrin 2 => Precorrin 3A. S-Adenosyl-L-methionine + Precorrin 2 <=> S-Adenosyl-L-homocysteine + Precorrin 3A + H+ (R03948, EC 2.1.1.130). Catalysed by precorrin-2/cobalt-factor-2 C20-methyltransferase: cbiL.
Step 3: Precorrin 3A => Precorrin 3B. Reaction R05217.
Step 4: Precorrin 3B => Precorrin 4. S-Adenosyl-L-methionine + Precorrin 3B <=> S-Adenosyl-L-homocysteine + Precorrin 4 (R05180, EC 2.1.1.131). Catalysed by precorrin-3B C17-methyltransferase / cobalt-factor III methyltransferase: cobJ.
Step 5: Precorrin 4 => Precorrin 5. S-Adenosyl-L-methionine + Precorrin 4 <=> S-Adenosyl-L-homocysteine + Precorrin 5 (R05181, EC 2.1.1.133). Catalysed by precorrin-4/cobalt-precorrin-4 C11-methyltransferase: cobM.
Step 6: Precorrin 5 => Precorrin 6X. Reaction R05219.
Step 7: Precorrin 6X => Precorrin 6Y. Reaction R05150.
Step 8: Precorrin 6Y => Precorrin 8X. 2 S-Adenosyl-L-methionine + Precorrin 6Y <=> 2 S-Adenosyl-L-homocysteine + Precorrin 8X + CO2 (R05149, EC 2.1.1.132). Catalysed by precorrin-6B C5,15-methyltransferase / cobalt-precorrin-6B C5,C15-methyltransferase: cobL.
Step 9: Precorrin 8X <=> Hydrogenobyrinate (R05177, EC 5.4.99.61). Catalysed by precorrin-8X/cobalt-precorrin-8 methylmutase: cobH.
Step 10: Hydrogenobyrinate => Hydrogenobyrinate a,c diamide. Hydrogenobyrinate + 2 L-Glutamine + 2 ATP + 2 H2O <=> Hydrogenobyrinate a,c diamide + 2 Orthophosphate + 2 L-Glutamate + 2 ADP (R05224, EC 6.3.5.9). Catalysed by cobyrinic acid a,c-diamide synthase: cbiA.
Step 11: Hydrogenobyrinate a,c diamide => Cob(II)yrinate a,c diamide. Reaction R05227.

De novo pyrimidine biosynthesis, glutamine (+ PRPP) => UMP (module M00051, partly present)
Step 1: L-Glutamine => Carbamoyl phosphate. 2 ATP + L-Glutamine + HCO3- + H2O <=> 2 ADP + Orthophosphate + L-Glutamate + Carbamoyl phosphate (R00575, EC 6.3.5.5). Catalysed by carbamoyl-phosphate synthase large subunit: carB (OTERR_10850); carbamoyl-phosphate synthase small subunit: carA (OTERR_10840).
Step 2: Carbamoyl phosphate => N-Carbamoyl-L-aspartate. Carbamoyl phosphate + L-Aspartate <=> Orthophosphate + N-Carbamoyl-L-aspartate (R01397, EC 2.1.3.2). Catalysed by aspartate carbamoyltransferase catalytic subunit: pyrB (OTERR_29060).
Step 3: N-Carbamoyl-L-aspartate => (S)-Dihydroorotate. (S)-Dihydroorotate + H2O <=> N-Carbamoyl-L-aspartate (R01993, EC 3.5.2.3). Catalysed by dihydroorotase: pyrC (OTERR_25380), pyrX (OTERR_29070).
Step 4: (S)-Dihydroorotate => Orotate. (S)-Dihydroorotate + Quinone <=> Orotate + Hydroquinone (R01868, EC 1.3.5.2). Catalysed by dihydroorotate dehydrogenase: pyrD (OTERR_19400).
Step 5: Orotate + 5-Phospho-alpha-D-ribose 1-diphosphate => Orotidine 5'-phosphate. Orotidine 5'-phosphate + Diphosphate <=> Orotate + 5-Phospho-alpha-D-ribose 1-diphosphate (R01870, EC 2.4.2.10). Catalysed by orotate phosphoribosyltransferase: pyrE (OTERR_01140).
Step 6: Orotidine 5'-phosphate => UMP. Orotidine 5'-phosphate <=> UMP + CO2 (R00965, EC 4.1.1.23). Catalysed by orotidine-5'-phosphate decarboxylase: pyrF (OTERR_25030).

Thiamine biosynthesis, prokaryotes, AIR (+ DXP/tyrosine) => TMP/TPP (module M00127, partly present)
Step 1: Sulfur-carrier protein => Adenylyl-[sulfur-carrier protein]. Reaction R07459.
Step 2: Adenylyl-[sulfur-carrier protein] => Thiocarboxy-[sulfur-carrier protein]. Reaction R07461.
Step 3: New starting compound: L-Tyrosine => Iminoglycine. Reaction R10246.
Step 4: 1-Deoxy-D-xylulose 5-phosphate + Iminoglycine + Thiocarboxy-[sulfur-carrier protein] => 2-[(2R,5Z)-2-Carboxy-4-methylthiazol-5(2H)-ylidene]ethyl phosphate. 1-Deoxy-D-xylulose 5-phosphate + Iminoglycine + Thiocarboxy-[sulfur-carrier protein] <=> 2-[(2R,5Z)-2-Carboxy-4-methylthiazol-5(2H)-ylidene]ethyl phosphate + Sulfur-carrier protein + 2 H2O (R10247, EC 2.8.1.10). Catalysed by thiazole synthase: thiG (OTERR_02580).
Step 5: 2-[(2R,5Z)-2-Carboxy-4-methylthiazol-5(2H)-ylidene]ethyl phosphate => 2-(2-Carboxy-4-methylthiazol-5-yl)ethyl phosphate. Reaction R09977.
Step 6: New starting compound: Aminoimidazole ribotide => 4-Amino-2-methyl-5-(phosphooxymethyl)pyrimidine. Aminoimidazole ribotide + S-Adenosyl-L-methionine <=> 4-Amino-2-methyl-5-(phosphooxymethyl)pyrimidine + 5'-Deoxyadenosine + L-Methionine + Formate + CO (R03472, EC 4.1.99.17). Catalysed by phosphomethylpyrimidine synthase: thiC (OTERR_28130).
Step 7: 4-Amino-2-methyl-5-(phosphooxymethyl)pyrimidine => 4-Amino-5-hydroxymethyl-2-methylpyrimidine diphosphate. ATP + 4-Amino-2-methyl-5-(phosphooxymethyl)pyrimidine <=> ADP + 4-Amino-5-hydroxymethyl-2-methylpyrimidine diphosphate (R04509, EC 2.7.4.7). Catalysed by hydroxymethylpyrimidine/phosphomethylpyrimidine kinase: thiD (OTERR_28120), thiD (OTERR_29770).
Step 8: 4-Amino-5-hydroxymethyl-2-methylpyrimidine diphosphate + 2-(2-Carboxy-4-methylthiazol-5-yl)ethyl phosphate => Thiamin monophosphate. 4-Amino-5-hydroxymethyl-2-methylpyrimidine diphosphate + 2-(2-Carboxy-4-methylthiazol-5-yl)ethyl phosphate <=> Thiamin monophosphate + Diphosphate + CO2 (R10712, EC 2.5.1.3). Catalysed by thiamine-phosphate pyrophosphorylase: thiE (OTERR_29760).
Step 9: Thiamin monophosphate => Thiamin diphosphate. ATP + Thiamin monophosphate <=> ADP + Thiamin diphosphate (R00617, EC 2.7.4.16). Catalysed by thiamine-monophosphate kinase: thiL (OTERR_01570).

Pyridoxal phosphate biosynthesis, erythrose-4P => pyridoxal-P (module M00124, partly present)
Step 1: D-Erythrose 4-phosphate <=> 4-Phospho-D-erythronate. D-Erythrose 4-phosphate + NAD+ + H2O <=> 4-Phospho-D-erythronate + NADH + H+ (R01825, EC 1.2.1.72). Catalysed by D-erythrose 4-phosphate dehydrogenase: gapB (OTERR_25890).
Step 2: 4-Phospho-D-erythronate <=> 2-Oxo-3-hydroxy-4-phosphobutanoate. Reaction R04210.
Step 3: 2-Oxo-3-hydroxy-4-phosphobutanoate <=> O-Phospho-4-hydroxy-L-threonine. O-Phospho-4-hydroxy-L-threonine + 2-Oxoglutarate <=> 2-Oxo-3-hydroxy-4-phosphobutanoate + L-Glutamate (R05085, EC 2.6.1.52). Catalysed by phosphoserine aminotransferase: serC (OTERR_21890).
Step 4: O-Phospho-4-hydroxy-L-threonine => 2-Amino-3-oxo-4-phosphonooxybutyrate. O-Phospho-4-hydroxy-L-threonine + NAD+ <=> 2-Amino-3-oxo-4-phosphonooxybutyrate + NADH + H+ (R05681, EC 1.1.1.262). Catalysed by 4-hydroxythreonine-4-phosphate dehydrogenase: pdxA (OTERR_26140).
Step 5: 2-Amino-3-oxo-4-phosphonooxybutyrate => 3-Amino-2-oxopropyl phosphate. 2-Amino-3-oxo-4-phosphonooxybutyrate <=> 3-Amino-2-oxopropyl phosphate + CO2 (R07406, EC 1.1.1.262). Catalysed by 4-hydroxythreonine-4-phosphate dehydrogenase: pdxA.
Step 6: 3-Amino-2-oxopropyl phosphate => Pyridoxine phosphate. 3-Amino-2-oxopropyl phosphate + 1-Deoxy-D-xylulose 5-phosphate <=> Pyridoxine phosphate + Orthophosphate + 2 H2O (R05838, EC 2.6.99.2). Catalysed by pyridoxine 5-phosphate synthase: pdxJ (OTERR_16530).
Step 7: Pyridoxine phosphate => Pyridoxal phosphate. Reaction R00278.

Pantothenate biosynthesis, valine/L-aspartate => pantothenate (module M00119, partly present)
Step 1: L-Valine <=> 3-Methyl-2-oxobutanoic acid. L-Valine + 2-Oxoglutarate <=> 3-Methyl-2-oxobutanoic acid + L-Glutamate (R01214, EC 2.6.1.42). Catalysed by branched-chain amino acid aminotransferase: ilvE (OTERR_11640), ilvE (OTERR_22610), ilvE (OTERR_25540).
Step 2: 3-Methyl-2-oxobutanoic acid => 2-Dehydropantoate. 5,10-Methylenetetrahydrofolate + 3-Methyl-2-oxobutanoic acid + H2O <=> Tetrahydrofolate + 2-Dehydropantoate (R01226, EC 2.1.2.11). Catalysed by 3-methyl-2-oxobutanoate hydroxymethyltransferase: panB (OTERR_23750).
Step 3: 2-Dehydropantoate => (R)-Pantoate. Reaction R02472.
Step 4: New starting compound: L-Aspartate => beta-Alanine. L-Aspartate <=> beta-Alanine + CO2 (R00489, EC 4.1.1.11). Catalysed by aspartate 1-decarboxylase: panD (OTERR_23770).
Step 5: (R)-Pantoate + beta-Alanine => Pantothenate. ATP + (R)-Pantoate + beta-Alanine <=> AMP + Diphosphate + Pantothenate (R02473, EC 6.3.2.1). Catalysed by pantoate--beta-alanine ligase: panC (OTERR_23760).

C1-unit interconversion, prokaryotes (module M00140, partly present)
Step 1: Tetrahydrofolate => 5,10-Methylenetetrahydrofolate. 5,10-Methylenetetrahydrofolate + Glycine + H2O <=> Tetrahydrofolate + L-Serine (R00945, EC 2.1.2.1). Catalysed by glycine hydroxymethyltransferase: glyA (OTERR_04880), glyA (OTERR_10550).
Step 2: 5,10-Methylenetetrahydrofolate <=> 5,10-Methenyltetrahydrofolate. 5,10-Methylenetetrahydrofolate + NADP+ <=> 5,10-Methenyltetrahydrofolate + NADPH (R01220, EC 1.5.1.5). Catalysed by methylenetetrahydrofolate dehydrogenase (NADP+) / methenyltetrahydrofolate cyclohydrolase: folD (OTERR_25640).
Step 3: 5,10-Methenyltetrahydrofolate <=> 10-Formyltetrahydrofolate. 5,10-Methenyltetrahydrofolate + H2O <=> 10-Formyltetrahydrofolate + H+ (R01655, EC 3.5.4.9). Catalysed by methylenetetrahydrofolate dehydrogenase (NADP+) / methenyltetrahydrofolate cyclohydrolase: folD.
Step 4: 10-Formyltetrahydrofolate => Tetrahydrofolate. Reaction R00943.

Further reactions
* 1,4-Dihydroxy-2-naphthoate + all-trans-Polyprenyl diphosphate => Demethylmenaquinol. all-trans-Polyprenyl diphosphate + 1,4-Dihydroxy-2-naphthoate <=> Demethylmenaquinol + Diphosphate + CO2 (R10757, EC 2.5.1.74). Catalysed by 1,4-dihydroxy-2-naphthoate polyprenyltransferase: menA (OTERR_06730).
* Demethylmenaquinol => Menaquinol. Demethylmenaquinol + S-Adenosyl-L-methionine <=> Menaquinol + S-Adenosyl-L-homocysteine (R09736, EC 2.1.1.163). Catalysed by demethylmenaquinone methyltransferase / 2-methoxy-6-polyprenyl-1,4-benzoquinol methylase: ubiE.
* Coproporphyrin III => Fe-coproporphyrin III. Fe-coproporphyrin III + 2 H+ <=> Coproporphyrin III + Fe2+ (R11329, EC 4.99.1.9). Catalysed by protoporphyrin/coproporphyrin ferrochelatase: hemH.
* D-Glucose 1-phosphate => UDP-glucose. UTP + D-Glucose 1-phosphate <=> Diphosphate + UDP-glucose (R00289, EC 2.7.7.9). Catalysed by UTP--glucose-1-phosphate uridylyltransferase: epsT (OTERR_16810).
* UDP-glucose => UDP-glucuronate. UDP-glucose + H2O + 2 NAD+ <=> UDP-glucuronate + 2 NADH + 2 H+ (R00286, EC 1.1.1.22). Catalysed by UDPglucose 6-dehydrogenase: ugd (OTERR_21800).
* 3-Aminopropanal => beta-Alanine. 3-Aminopropanal + NAD+ + H2O <=> beta-Alanine + NADH + H+ (R00904, EC 1.2.1.3). Catalysed by aldehyde dehydrogenase (NAD+): OTERR_00490, betB (OTERR_07080).
* 8-Amino-7-(carboxyamino)nonanoate => Dethiobiotin. 8-Amino-7-(carboxyamino)nonanoate + ATP <=> Dethiobiotin + ADP + Orthophosphate (R12934, EC 6.3.3.3). Catalysed by dethiobiotin synthetase: bioD.
* Siroheme => 12,18-Didecarboxysiroheme. Siroheme <=> 12,18-Didecarboxysiroheme + 2 CO2 (R12000, EC 4.1.1.111). Catalysed by siroheme decarboxylase: OTERR_20920.
* L-Glutamate => gamma-L-Glutamyl-L-cysteine. ATP + L-Glutamate + L-Cysteine <=> ADP + Orthophosphate + gamma-L-Glutamyl-L-cysteine (R00894, EC 6.3.2.2). Catalysed by glutamate---cysteine ligase: gshA (OTERR_00430).
* Chorismate => 4-Amino-4-deoxychorismate. Chorismate + L-Glutamine <=> 4-Amino-4-deoxychorismate + L-Glutamate (R01716, EC 2.6.1.85). Catalysed by para-aminobenzoate synthetase / 4-amino-4-deoxychorismate lyase: pabB (OTERR_07580).
* 4-Amino-4-deoxychorismate => 4-Aminobenzoate. 4-Amino-4-deoxychorismate <=> 4-Aminobenzoate + Pyruvate (R05553, EC 4.1.3.38). Catalysed by para-aminobenzoate synthetase / 4-amino-4-deoxychorismate lyase: pabB.
* Phylloquinone => Phylloquinol. Phylloquinone + NADH + H+ <=> Phylloquinol + NAD+ (R03816, EC 1.6.5.2). Catalysed by NAD(P)H dehydrogenase (quinone): wrbA (OTERR_07840), wrbA (OTERR_16310).
* Heme => Heme O. Heme + H2O + trans,trans-Farnesyl diphosphate <=> Heme O + Diphosphate (R07411, EC 2.5.1.141). Catalysed by heme o synthase: cyoE (OTERR_03660).
* Heme O => Heme A. Heme O + H2O + 2 Acceptor <=> Heme A + 2 Reduced acceptor (R07412, EC 1.17.99.9). Catalysed by heme a synthase: ctaA (OTERR_03650).
* GTP => 7,8-Dihydroneopterin 3'-triphosphate. GTP + H2O <=> 7,8-Dihydroneopterin 3'-triphosphate + Formate (R00424, EC 3.5.4.16). Catalysed by GTP cyclohydrolase IB: folE.
* 7,8-Dihydroneopterin 3'-triphosphate => 6-Pyruvoyltetrahydropterin. 7,8-Dihydroneopterin 3'-triphosphate <=> 6-Pyruvoyltetrahydropterin + Triphosphate (R04286, EC 4.2.3.12). Catalysed by 6-pyruvoyltetrahydropterin/6-carboxytetrahydropterin synthase: ptpS (OTERR_20330).
* 4-Methyl-5-(2-phosphooxyethyl)thiazole + 4-Amino-5-hydroxymethyl-2-methylpyrimidine diphosphate => Thiamin monophosphate. 4-Amino-5-hydroxymethyl-2-methylpyrimidine diphosphate + 4-Methyl-5-(2-phosphooxyethyl)thiazole <=> Diphosphate + Thiamin monophosphate (R03223, EC 2.5.1.3). Catalysed by thiamine-phosphate pyrophosphorylase: thiE.
* Menaquinone => Menaquinol. Menaquinone + H+ + NADH <=> Menaquinol + NAD+ (R02964, EC 1.6.5.2). Catalysed by NAD(P)H dehydrogenase (quinone): wrbA.
* NAD+ => NADP+. ATP + NAD+ <=> ADP + NADP+ (R00104, EC 2.7.1.23). Catalysed by NAD+ kinase: ppnK (OTERR_10790).
* Dihydrofolate <=> Folate. Dihydrofolate + NAD+ <=> Folate + NADH + H+ (R02235, EC 1.5.1.3). Catalysed by dihydrofolate reductase: dfrA.
* Folate => Tetrahydrofolate. Tetrahydrofolate + 2 NAD+ <=> Folate + 2 NADH + 2 H+ (R00937, EC 1.5.1.3). Catalysed by dihydrofolate reductase: dfrA.
* Tetrahydrofolate <=> THF-L-glutamate. ATP + Tetrahydrofolate + L-Glutamate <=> ADP + Orthophosphate + THF-L-glutamate (R00942, EC 6.3.2.17). Catalysed by dihydrofolate synthase / folylpolyglutamate synthase: folC.
* Folate => Tetrahydrofolate. Tetrahydrofolate + 2 NADP+ <=> Folate + 2 NADPH + 2 H+ (R00940, EC 1.5.1.3). Catalysed by dihydrofolate reductase: dfrA.
* Dihydrofolate <=> Folate. Dihydrofolate + NADP+ <=> Folate + NADPH + H+ (R02236, EC 1.5.1.3). Catalysed by dihydrofolate reductase: dfrA.
* UDP-glucuronate <=> UDP-D-galacturonate (R01385, EC 5.1.3.6). Catalysed by UDP-glucuronate 4-epimerase: OTERR_28010.
* 4-Amino-5-hydroxymethyl-2-methylpyrimidine => 4-Amino-2-methyl-5-(phosphooxymethyl)pyrimidine. ATP + 4-Amino-5-hydroxymethyl-2-methylpyrimidine <=> ADP + 4-Amino-2-methyl-5-(phosphooxymethyl)pyrimidine (R03471, EC 2.7.1.49). Catalysed by hydroxymethylpyrimidine/phosphomethylpyrimidine kinase: thiD.
* Enzyme N6-(dihydrolipoyl)lysine <=> Enzyme N6-(lipoyl)lysine. Enzyme N6-(dihydrolipoyl)lysine + NAD+ <=> Enzyme N6-(lipoyl)lysine + NADH + H+ (R07618, EC 1.8.1.4). Catalysed by dihydrolipoyl dehydrogenase: lpd (OTERR_14520), lpd (OTERR_25680).
* L-Methionine => S-Adenosyl-L-methionine. Orthophosphate + Diphosphate + S-Adenosyl-L-methionine <=> ATP + L-Methionine + H2O (R00177, EC 2.5.1.6). Catalysed by S-adenosylmethionine synthetase: metK (OTERR_02900).
* Nicotinamide => Nicotinate. Nicotinamide + H2O <=> Nicotinate + Ammonia (R01268, EC 3.5.1.19). Catalysed by nicotinamidase/pyrazinamidase: pncA (OTERR_30370).
* Nicotinate => Nicotinate D-ribonucleotide. Nicotinate D-ribonucleotide + Diphosphate + ADP + Orthophosphate <=> Nicotinate + 5-Phospho-alpha-D-ribose 1-diphosphate + ATP + H2O + H+ (R01724, EC 6.3.4.21). Catalysed by nicotinate phosphoribosyltransferase: pncB (OTERR_30380).
* Cob(I)alamin => Cobamide coenzyme. ATP + Cob(I)alamin <=> Triphosphate + Cobamide coenzyme (R01492, EC 2.5.1.17). Catalysed by cob(I)alamin adenosyltransferase: pduO; cob(I)alamin adenosyltransferase: pduO.
* L-Cysteine => [Enzyme]-S-sulfanylcysteine. [Enzyme]-cysteine + L-Cysteine <=> [Enzyme]-S-sulfanylcysteine + L-Alanine (R07460, EC 2.8.1.7). Catalysed by cysteine desulfurase: iscS (OTERR_14000), iscS (OTERR_14010).
* Reduced FMN => Dimethylbenzimidazole. Reduced FMN + Oxygen <=> Dimethylbenzimidazole + D-Erythrose 4-phosphate + H2O (R09083, EC 1.13.11.79). Catalysed by 5,6-dimethylbenzimidazole synthase: bluB (OTERR_26010).
* 7,8-Dihydrobiopterin => Tetrahydrobiopterin. Tetrahydrobiopterin + NADP+ <=> 7,8-Dihydrobiopterin + NADPH + H+ (R11765, EC 1.5.1.3). Catalysed by dihydrofolate reductase: dfrA.
* THF-polyglutamate <=> THF-polyglutamate. ATP + THF-polyglutamate(n) + L-Glutamate <=> ADP + Orthophosphate + THF-polyglutamate(n+1) (R04241, EC 6.3.2.17). Catalysed by dihydrofolate synthase / folylpolyglutamate synthase: folC.

Modules complete in this genome
* Tetrahydrofolate biosynthesis, GTP => THF (M00126)
* Adenine ribonucleotide biosynthesis, IMP => ADP,ATP (M00049)
* Pyrimidine ribonucleotide biosynthesis, UMP => UDP/UTP,CDP/CTP (M00052)
* NAD biosynthesis, aspartate => quinolinate => NAD (M00115)
* Ubiquinone biosynthesis, prokaryotes, chorismate (+ polyprenyl-PP) => ubiquinol (M00117)
* Coenzyme A biosynthesis, pantothenate => CoA (M00120)
* Heme biosynthesis, plants and bacteria, glutamate => heme (M00121)
* Cobalamin biosynthesis, cobyrinate a,c-diamide => cobalamin (M00122)
* Biotin biosynthesis, pimeloyl-ACP/CoA => biotin (M00123)
* Pimeloyl-ACP biosynthesis, BioC-BioH pathway, malonyl-ACP => pimeloyl-ACP (M00572)
* Lipoic acid biosynthesis, plants and bacteria, octanoyl-ACP => dihydrolipoyl-E2/H (M00881)
* Molybdenum cofactor biosynthesis, GTP => molybdenum cofactor (M00880)
